Cardiolipin Biosynthesis CL(12:0/12:0/16:1(11Z)/24:1(9Z)) (PW005978)

Organism: Saccharomyces cerevisiae S288C
Source: YMDB

Proteins
Probable 1-acyl-sn-glycerol-3-phosphate acyltransferase (SLC1, YDL052C, P33333); Glycerol-3-phosphate O-acyltransferase 1 (GPT1, YBL011W, P32784); Glycerol-3-phosphate O-acyltransferase 2 (GPT2, YKR067W, P36148); Lysophospholipid acyltransferase (ALE1, YOR175C, Q08548); CDP-diacylglycerol--glycerol-3-phosphate 3-phosphatidyltransferase (PGS1, YCL004W, P25578); Phosphatidate cytidylyltransferase (CDS1, YBR029C, P38221); Cardiolipin synthase (CRD1, YDL142C, Q07560); Lipase 5 (TGL5, YOR081C, Q12043); Lipase 4 (TGL4, YKR089C, P36165); Phosphatidylglycerophosphatase GEP4, mitochondrial (GEP4, YHR100C, P38812); Taz1p (N1NWI7); Cld1p (N1P9W4); Mitochondrial distribution and morphology protein 35 (MDM35, YKL053C-A, O60200); Mitochondrial distribution and morphology protein 10 (MDM10, YAL010C, P18409); Maintenance of mitochondrial morphology protein 1 (MMM1, YLL006W, P41800); Mitochondrial distribution and morphology protein 34 (MDM34, YGL219C, P53083); Phosphatidate cytidylyltransferase, mitochondrial (TAM41, YGR046W, P53230); Protein UPS1, mitochondrial (UPS1, YLR193C, Q05776); Lysophosphatidic acid:oleoyl-CoA acyltransferase 1 (LOA1, YPR139C, Q06508); Mitochondrial distribution and morphology protein 12 (MDM12, YOL009C, Q92328)

Metabolites
Coenzyme A; Glycerol 3-phosphate; Pyrophosphate; LPA(16:0/0:0); Cytidine triphosphate; Palmityl-CoA; Dihydroxyacetone phosphate; Cytidine monophosphate; NADPH; NADP; hexadec-2-enoyl-CoA; palmitoyl-CoA; hydron; water; phosphate; PA(16:0/16:1(9Z)); CL(12:0/12:0/16:1(11Z)/24:1(9Z)); 1-MLCL(0:0/16:0/16:0/16:0); 2-MLCL(16:0/16:0/16:0/0:0); CDP-DG(12:0/12:0); CDP-DG(16:1(11Z)/24:1(9Z)); PA(12:0/12:0); PG(12:0/12:0); Glycerone phosphate; PGP(12:0/12:0)

Reactions of these enzymes among the pathway's metabolites
1. PA(12:0/12:0) + Hydrogen Ion + Cytidine triphosphate => Pyrophosphate + CDP-DG(12:0/12:0); enzyme: Phosphatidate cytidylyltransferase (CDS1), Phosphatidate cytidylyltransferase, mitochondrial (TAM41)
2. CDP-DG(12:0/12:0) + Glycerol 3-phosphate => PGP(12:0/12:0) + Hydrogen Ion + Cytidine monophosphate; enzyme: CDP-diacylglycerol--glycerol-3-phosphate 3-phosphatidyltransferase (PGS1)
3. PGP(12:0/12:0) + Water => Phosphate + PG(12:0/12:0); enzyme: Phosphatidylglycerophosphatase GEP4, mitochondrial (GEP4)
4. PG(12:0/12:0) + CDP-DG(16:1(11Z)/24:1(9Z)) => Cytidine monophosphate + hydron + CL(12:0/12:0/16:1(11Z)/24:1(9Z)); enzyme: Cardiolipin synthase (CRD1)
5. CL(12:0/12:0/16:1(11Z)/24:1(9Z)) => 1-MLCL(0:0/16:0/16:0/16:0); enzyme: Cld1p (N1P9W4)
6. 2-MLCL(16:0/16:0/16:0/0:0) => CL(12:0/12:0/16:1(11Z)/24:1(9Z)); enzyme: Taz1p (N1NWI7)